Path2Models BMID000000142225: Xylene degradation
Organism: Listeria monocytogenes serotype 4b str. LL195
3 reactions and 3 genes.
The model assigns no subsystems; reactions are grouped by the KEGG pathway of their KEGG reaction, so a group may be only a fragment of its pathway. Arrows are two-way because the pipeline did not curate directions.

- H(+) + NADH(2-) + acetyl-CoA(4-) <-> CoA + acetaldehyde + NAD(+) in the intracellular. acetaldehyde:NAD+ oxidoreductase (CoA-acetylating) (EC 1.2.1.10), encoded by BN389_16580. KEGG R00228.
- H(+) + NADH(2-) + propionyl-CoA(4-) <-> CoA + NAD(+) + propanal in the intracellular. propanal:NAD+ oxidoreductase (CoA-acylating) (EC 1.2.1.10, 1.2.1.27), encoded by BN389_11840. KEGG R09097.
- 2-Hydroxy-5-methyl-cis,cis-muconate <-> 5-methyl-2-oxo-3-hexene-1,6-dioate in the intracellular. 2-Hydroxy-5-methyl-cis,cis-muconate 2-Oxo-5-methyl-cis-muconate isomerase (EC 5.3.2.-), encoded by BN389_25250. KEGG R05389.

Genes: BN389_16580, BN389_11840, BN389_25250